NtH1_transposed_filled_constrained (YahyaFarooqi/AntiGEM): Purine and Pyrimidine Biosynthesis
Organism: Bacillus subtilis subsp. subtilis str. 168
15 reactions and 14 genes.
The model file names no subsystems; reactions are grouped by the subsystem or pathway that their identifiers have in BiGG, VMH, KEGG or MetaCyc, so a group may be only a fragment of its pathway.

reaction | equation | compartment | EC | gene rule | PMID
Aspartate carbamoyltransferase | L-Aspartate + Carbamoyl phosphate → N-Carbamoyl-L-aspartate + H+ + Phosphate | cytosol | 2.1.3.2 | pyrB [BSU15490] | -
Dihydroorotase | (S)-Dihydroorotate + H2O ⇌ N-Carbamoyl-L-aspartate + H+ | cytosol | 3.5.2.3 | pyrC [BSU15500] | -
Dihydoorotic acid dehydrogenase  irreversible | (S)-Dihydroorotate + O2 ⇌ Hydrogen peroxide + Orotate | cytosol | 1.3.99.11 | pyrK [BSU15530] and pyrD [BSU15540] | -
Orotate phosphoribosyltransferase | Orotidine 5'-phosphate + Diphosphate ⇌ Orotate + 5-Phospho-alpha-D-ribose 1-diphosphate | cytosol | 2.4.2.10 | pyrE [BSU15560] | -
Glutamine phosphoribosyldiphosphate amidotransferase | L-Glutamine + H2O + 5-Phospho-alpha-D-ribose 1-diphosphate → L-Glutamate + Diphosphate + 5-Phospho-beta-D-ribosylamine | cytosol | 2.4.2.14 | purF [BSU06490] | -
Phosphoribosylglycinamide synthase | ATP + Glycine + 5-Phospho-beta-D-ribosylamine → ADP + N1-(5-Phospho-D-ribosyl)glycinamide + H+ + Phosphate | cytosol | 6.3.4.13 | purD [BSU06530] | -
Phosphoribosylaminoimidazolesuccinocarboxamide synthase | 5-amino-1-(5-phospho-D-ribosyl)imidazole-4-carboxylate + L-Aspartate + ATP ⇌ (S)-2-[5-Amino-1-(5-phospho-D-ribosyl)imidazole-4-carboxamido]succinate + ADP + H+ + Phosphate | cytosol | 6.3.2.6 | purC [BSU06450] | -
Adenylosuccinate lyase | (S)-2-[5-Amino-1-(5-phospho-D-ribosyl)imidazole-4-carboxamido]succinate ⇌ 5-Amino-1-(5-Phospho-D-ribosyl)imidazole-4-carboxamide + Fumarate | cytosol | 4.3.2.2 | purB [BSU06440] | -
Phosphoribosylaminoimidazolecarboxamide formyltransferase | 10-Formyltetrahydrofolate + 5-Amino-1-(5-Phospho-D-ribosyl)imidazole-4-carboxamide ⇌ 5-Formamido-1-(5-phospho-D-ribosyl)imidazole-4-carboxamide + 5,6,7,8-Tetrahydrofolate | cytosol | 2.1.2.3 | purH [BSU06520] | -
IMP cyclohydrolase | 5-Formamido-1-(5-phospho-D-ribosyl)imidazole-4-carboxamide → H2O + IMP | cytosol | 2.1.2.3, 3.5.4.10 | purH [BSU06520] | -
Adenylosuccinate synthase | L-Aspartate + GTP + IMP → N6-(1,2-Dicarboxyethyl)-AMP + GDP + 2 H+ + Phosphate | cytosol | 6.3.4.4 | purA [BSU40420] | -
Adenylsuccinate lyase | N6-(1,2-Dicarboxyethyl)-AMP ⇌ AMP + Fumarate | cytosol | 4.3.2.2 | purB [BSU06440] | -
IMP dehydrogenase | H2O + IMP + NAD+ → H+ + NADH + Xanthosine 5'-phosphate | cytosol | 1.1.1.205 | guaB [BSU00090] | -
GMP synthase | ATP + L-Glutamine + H2O + Xanthosine 5'-phosphate → AMP + L-Glutamate + GMP + 2 H+ + Diphosphate | cytosol | 6.3.5.2 | guaA [BSU06360] | -
Orotidine-5'-phosphate decarboxylase | H+ + Orotidine 5'-phosphate → CO2 + UMP | cytosol | 4.1.1.23 | pyrF [BSU15550] | -